Inositol phosphate metabolism - Francisella hispaniensis FSC454
KEGG pathway fhi00562
Organism: Francisella hispaniensis FSC454 (Prokaryotes > Bacteria > other Gammaproteobacteria > Francisella)
The steps and any description are KEGG's general ones. This genome's genes are matched to them by orthology.
Class: Metabolism > Carbohydrate metabolism

Reactions
1D-myo-Inositol 3-phosphate => myo-Inositol. 1D-myo-Inositol 3-phosphate + H2O <=> myo-Inositol + Orthophosphate (R01187, EC 3.1.3.25). Catalysed by myo-inositol-1(or 4)-monophosphatase: FSC454_03170.
1-Phosphatidyl-D-myo-inositol => Inositol 1-phosphate. 1-Phosphatidyl-D-myo-inositol + H2O <=> Inositol 1-phosphate + 1,2-Diacyl-sn-glycerol (R03332, EC 3.1.4.3). Catalysed by phospholipase C: FSC454_00325.
Inositol 1-phosphate => myo-Inositol. Inositol 1-phosphate + H2O <=> myo-Inositol + Orthophosphate (R01185, EC 3.1.3.25). Catalysed by myo-inositol-1(or 4)-monophosphatase: FSC454_03170.
Glycerone phosphate => D-Glyceraldehyde 3-phosphate. D-Glyceraldehyde 3-phosphate <=> Glycerone phosphate (R01015, EC 5.3.1.1). Catalysed by triosephosphate isomerase (TIM): FSC454_08410.
myo-Inositol => D-Glucuronate. myo-Inositol + Oxygen <=> D-Glucuronate + H2O (R01184, EC 1.13.99.1). Catalysed by inositol oxygenase: FSC454_05650.
myo-Inositol 4-phosphate => myo-Inositol. myo-Inositol 4-phosphate + H2O <=> myo-Inositol + Orthophosphate (R01186, EC 3.1.3.25). Catalysed by myo-inositol-1(or 4)-monophosphatase: FSC454_03170.
